One subsystem of C_symbiosum (DriesClose/Validation-PaRMMoSaHN), a genome-scale metabolic model of an organism or community that the file does not name: 19 reactions and 5 genes.

- H2O + Adenosine → Adenine + D-Ribose in the cytosol. Adenosine ribohydrolase (EC 3.2.2.1), encoded by NOEMGP_18195 or NOEMGP_19175.
- H2O + Xanthosine ⇌ D-Ribose + XAN in the cytosol. Xanthosine ribohydrolase (EC 3.2.2.1), encoded by NOEMGP_18195 or NOEMGP_19175.
- H2O + Nebularine ⇌ D-Ribose + Purine in the cytosol. N-D-ribosylpurine ribohydrolase (EC 3.2.2.1), encoded by NOEMGP_18195 or NOEMGP_19175.
- H2O + Nebularine ⇌ Purine + beta-D-Ribofuranose in the cytosol. N-D-ribosylpurine ribohydrolase (EC 3.2.2.1), encoded by NOEMGP_18195 or NOEMGP_19175.
- H2O + Adenosine ⇌ Adenine + beta-D-Ribofuranose in the cytosol. Adenosine ribohydrolase (EC 3.2.2.1), encoded by NOEMGP_18195 or NOEMGP_19175.
- PRPP + Adenine → PPi + H+ + AMP in the cytosol. AMP:diphosphate phospho-D-ribosyltransferase (EC 2.4.2.7), encoded by NOEMGP_12715 or NOEMGP_18000.
- H2O + Guanosine ⇌ Guanine + beta-D-Ribofuranose in the cytosol. Guanosine ribohydrolase (EC 3.2.2.1), encoded by NOEMGP_18195 or NOEMGP_19175.
- PRPP + Guanine → PPi + H+ + GMP in the cytosol. GMP:diphosphate 5-phospho-alpha-D-ribosyltransferase (EC 2.4.2.22), encoded by NOEMGP_08890 or NOEMGP_12715 or NOEMGP_18000.
- H2O + Inosine ⇌ HYXN + beta-D-Ribofuranose in the cytosol. Inosine ribohydrolase (EC 3.2.2.1), encoded by NOEMGP_18195 or NOEMGP_19175.
- PRPP + HYXN → PPi + H+ + IMP in the cytosol. IMP:diphosphate phospho-D-ribosyltransferase (EC 2.4.2.8), encoded by NOEMGP_12715.
- H2O + Xanthosine ⇌ XAN + beta-D-Ribofuranose in the cytosol. Xanthosine ribohydrolase (EC 3.2.2.1), encoded by NOEMGP_18195 or NOEMGP_19175.
- PRPP + XAN → PPi + H+ + XMP in the cytosol. XMP:pyrophosphate phosphoribosyltransferase (EC 2.4.2.22), encoded by NOEMGP_08890 or NOEMGP_12715.
- H2O + N-Ribosylnicotinamide → H+ + D-Ribose + Nicotinamide in the cytosol. N-Ribosylnicotinamide ribohydrolase (EC 3.2.2.1), encoded by NOEMGP_18195 or NOEMGP_19175.
- H2O + Guanosine → D-Ribose + Guanine in the cytosol. Guanosine ribohydrolase (EC 3.2.2.1), encoded by NOEMGP_18195 or NOEMGP_19175.
- H2O + Inosine → D-Ribose + HYXN in the cytosol. Inosine ribohydrolase (EC 3.2.2.1), encoded by NOEMGP_18195 or NOEMGP_19175.
- PRPP + Mercaptopurine ⇌ PPi + 6-Thioinosine 5'-monophosphate in the cytosol. 6-thioinosine 5'-monophosphate:diphosphate phospho-D-ribosyltransferase (EC 2.4.2.8), encoded by NOEMGP_12715.
- PRPP + 6-Methylmercaptopurine → PPi + 6-Methylthioinosine-5'-monophosphate in the cytosol. 6-methylthiopurine 5'-monophosphate ribonucleotide:diphosphate phospho-D-ribosyltransferase (EC 2.4.2.8), encoded by NOEMGP_12715.
- PRPP + Thioguanine ⇌ PPi + 6-Thioguanosine monophosphate in the cytosol. 6-thioguanosine monophosphate:diphosphate phospho-D-ribosyltransferase (EC 2.4.2.8), encoded by NOEMGP_12715.
- H2O + N-Ribosylnicotinamide → H+ + Nicotinamide + beta-D-Ribofuranose in the cytosol. N-ribosylnicotinamide ribohydrolase (EC 3.2.2.1), encoded by NOEMGP_18195 or NOEMGP_19175.

Subsystem: guanine and guanosine salvage II